Glycerophospholipid metabolism in Fusobacterium nucleatum
Subsystem of 851.301 (emmamglass/Bacterial_Pathogens_GENRE_Database), a genome-scale metabolic model of Fusobacterium nucleatum. It holds 15 reactions and 19 genes.
The model file names no subsystems; reactions are grouped by the subsystem or pathway that their identifiers have in BiGG, VMH, KEGG or MetaCyc, so a group may be only a fragment of its pathway.
The model names genes by KEGG entries, such as lbl:LBL_1850. These are probably homologs, not this organism's own genes.

1. Phsophatidyl-L-serine carboxy-lyase (rxn06090_c), EC 4.1.1.65
   ps_BS + H+ ⇌ Phosphatidylethanolamine + CO2  (cytosol)
   Genes: lbl:LBL_1850 or lst:LSS_02669 or lbj:LBJ_1632 or fhw:RN87_09790

2. L-2-Lysophosphatidylethanolamine aldehydohydrolase (rxn02450_c), EC 3.1.1.5
   L-1-Lysophosphatidylethanolamine + H2O ⇌ Carboxylic acid + H+ + Glycerophosphoethanolamine  (cytosol)
   Genes: aym:YM304_37040

3. 1-Acyl-sn-glycero-3-phosphoethanolamine aldehydohydrolase (rxn06375_c), EC 3.1.1.5
   L-2-Lysophosphatidylethanolamine + H2O ⇌ Carboxylic acid + H+ + Glycerophosphoethanolamine  (cytosol)
   Genes: aym:YM304_37040

4. 2-Lysophosphatidylcholine Acylhydrolase (rxn15666_c), EC 3.1.1.5
   2-Lysolecithin + H2O ⇌ Carboxylic acid + H+ + Glycerophosphocholine  (cytosol)
   Genes: aym:YM304_37040

5. Sn-Glycero-3-Phosphocholine Glycerophosphohydrolase (rxn33398_c), EC 3.1.4.2, 3.1.4.46
   Glycerophosphocholine + H2O → Choline + H+ + Glycerol-3-phosphate  (cytosol)
   Genes: fnc:HMPREF0946_01633 or fhw:RN87_03705 or fne:FSDG_02392

6. RXN-6841 (rxn28327_c), EC 1.1.5.3, 1.1.99.5
   FAD + Glycerol-3-phosphate ⇌ Glycerone-phosphate + FADH2  (cytosol)
   Genes: fnu:FN0183

7. 1.1.1.8-RXN (rxn37873_c), EC 1.1.1.94
   NAD + Glycerol-3-phosphate ⇌ NADH + H+ + Glycerone-phosphate  (cytosol)
   Genes: fnu:FN0906

8. Glycerol-3-Phosphate Dehydrogenase (Nad(P)+)-(Nadp) (rxn31786_c), EC 1.1.1.94
   NADP + Glycerol-3-phosphate ⇌ NADPH + H+ + Glycerone-phosphate  (cytosol)
   Genes: fnu:FN0906

9. CDPdiacylglycerol:sn-glycerol-3-phosphate 3-phosphatidyltransferase (rxn06045_c), EC 2.7.8.5
   Glycerol-3-phosphate + CDP-diacylglycerol ⇌ CMP + H+ + Phosphatidylglycerophosphate  (cytosol)
   Genes: fnu:FN1307 or fhw:RN87_01045

10. Phosphatidylglycerophosphate phosphohydrolase (rxn06080_c), EC 3.1.3.27
   Phosphatidylglycerophosphate + H2O ⇌ Phosphatidylglycerol + Phosphate  (cytosol)
   Genes: fnt:HMPREF0405_01760

11. cardiolipin synthase (rxn07267_c), EC 2.7.8.-
   2 Phosphatidylglycerol ⇌ Cardiolipin + Glycerol  (cytosol)
   Genes: fnc:HMPREF0946_00394

12. 2-Acyl-sn-glycero-3-phosphocholine acylhydrolase (rxn15365_c), EC 3.1.1.5
   3-Lysolecithin + H2O ⇌ H+ + Glycerophosphocholine + Fatty acid  (cytosol)
   Genes: aym:YM304_37040

13. Glycerophosphodiester phosphodiesterase (Glycerophosphoethanolamine) (rxn29959_c), EC 3.1.4.2, 3.1.4.46
   Glycerophosphoethanolamine + H2O → Glycerol-3-phosphate + Aminoethanol + H+  (cytosol)
   Genes: fnc:HMPREF0946_01633 or fhw:RN87_03705 or fne:FSDG_02392

14. Ethanolamine Ammonia-Lyase (Acetaldehyde-Forming) (rxn00539_c), EC 4.3.1.7
   Aminoethanol → NH3 + Acetaldehyde  (cytosol)
   Genes: fhw:RN87_01575 or fhw:RN87_01565 or fnc:HMPREF0946_01803

15. CTP:phosphatidate cytidyltransferase (rxn06043_c), EC 2.7.7.41
   1,2-diacyl-sn-glycerol 3-phosphate + CTP ⇌ CDP-diacylglycerol + PPi  (cytosol)
   Genes: fne:FSDG_00134 or fhw:RN87_10595